A KEGG organism pathway
Organism: Desulforapulum autotrophicum (Prokaryotes > Bacteria > Thermodesulfobacteriota > Desulforapulum)
Derived from the reference map by orthology, which does not show that the pathway is active here.

Reaction sequence 1
(1) alpha-D-Glucose => alpha-D-Glucose 6-phosphate. ATP + alpha-D-Glucose <=> ADP + alpha-D-Glucose 6-phosphate (R01786, EC 2.7.1.2). Catalysed by glucokinase: glk (HRM2_32390).
(2) alpha-D-Glucose 6-phosphate <=> D-Fructose 6-phosphate (R13199, EC 5.3.1.9). Catalysed by glucose-6-phosphate isomerase: pgi (HRM2_31600).
(3) D-Fructose 6-phosphate => D-Fructose 1,6-bisphosphate. ATP + D-Fructose 6-phosphate <=> ADP + D-Fructose 1,6-bisphosphate (R00756, EC 2.7.1.11). Catalysed by 6-phosphofructokinase 1: HRM2_22130; 6-phosphofructokinase 2: pfkB1 (HRM2_08650); ATP-dependent phosphofructokinase / diphosphate-dependent phosphofructokinase: pfkA2 (HRM2_38050).
(4) D-Fructose 1,6-bisphosphate <=> Glycerone phosphate + D-Glyceraldehyde 3-phosphate (R01068, EC 4.1.2.13). Catalysed by fructose-bisphosphate aldolase, class I: fba1 (HRM2_07620); fructose-bisphosphate aldolase, class II: fba2 (HRM2_08640), HRM2_35690.
(5) Glycerone phosphate <=> D-Glyceraldehyde 3-phosphate. D-Glyceraldehyde 3-phosphate <=> Glycerone phosphate (R01015, EC 5.3.1.1). Catalysed by triosephosphate isomerase (TIM): tpi (HRM2_27930).
(6) D-Glyceraldehyde 3-phosphate <=> 3-Phospho-D-glyceroyl phosphate. D-Glyceraldehyde 3-phosphate + Orthophosphate + NAD+ <=> 3-Phospho-D-glyceroyl phosphate + NADH + H+ (R01061, EC 1.2.1.12). Catalysed by glyceraldehyde 3-phosphate dehydrogenase (phosphorylating): gap1 (HRM2_08630), gap2 (HRM2_12400), gap4 (HRM2_27920).
(7) 3-Phospho-D-glyceroyl phosphate <=> 3-Phospho-D-glycerate. ATP + 3-Phospho-D-glycerate <=> ADP + 3-Phospho-D-glyceroyl phosphate (R01512, EC 2.7.2.3). Catalysed by phosphoglycerate kinase: pgk (HRM2_36560).
(8) 3-Phospho-D-glycerate <=> 2-Phospho-D-glycerate. 2-Phospho-D-glycerate <=> 3-Phospho-D-glycerate (R01518, EC 5.4.2.11, 5.4.2.12). Catalysed by 2,3-bisphosphoglycerate-dependent phosphoglycerate mutase: gpmA1 (HRM2_15490); 2,3-bisphosphoglycerate-independent phosphoglycerate mutase: gpmA2 (HRM2_31770).
(9) 2-Phospho-D-glycerate <=> Phosphoenolpyruvate. 2-Phospho-D-glycerate <=> Phosphoenolpyruvate + H2O (R00658, EC 4.2.1.11). Catalysed by enolase 1/2/3: eno (HRM2_26850).
(10) Phosphoenolpyruvate => Pyruvate. ATP + Pyruvate <=> ADP + Phosphoenolpyruvate (R00200, EC 2.7.1.40). Catalysed by pyruvate kinase: pyk (HRM2_24930).

Reaction sequence 2
(1) CO2 <=> CO. CO + H2O + 2 Oxidized ferredoxin <=> CO2 + 2 Reduced ferredoxin + 2 H+ (R07157, EC 1.2.7.4). Catalysed by anaerobic carbon-monoxide dehydrogenase iron sulfur subunit: HRM2_33760, HRM2_43430; anaerobic carbon-monoxide dehydrogenase catalytic subunit: cdhA (HRM2_16670), cdh1 (HRM2_41010), cdh2 (HRM2_43440).
(2) From the substrate of step 1: CO2 => Formate. Formate + NADP+ <=> CO2 + NADPH + H+ (R00134, EC 1.17.1.10). Catalysed by formate dehydrogenase (NADP+) alpha subunit: fdhA6 (HRM2_16890); formate dehydrogenase (NADP+) beta subunit: gltD1 (HRM2_26590), HRM2_32120. Alternatively: CO2 + Hydrogen <=> Formate (R12754, EC 1.17.98.5, 1.17.98.-). Catalysed by iron hydrogenase HydA2: hydA1 (HRM2_01590); FeS-containing electron transfer protein: fdx3 (HRM2_01580), fdhB1 (HRM2_01600).
(3) Formate + Tetrahydrofolate => 10-Formyltetrahydrofolate. Tetrahydrofolate + Formate + ATP <=> ADP + Orthophosphate + 10-Formyltetrahydrofolate (R00943, EC 6.3.4.3). Catalysed by formate--tetrahydrofolate ligase: fhs (HRM2_16700).
(4) 10-Formyltetrahydrofolate => 5,10-Methenyltetrahydrofolate. 5,10-Methenyltetrahydrofolate + H2O <=> 10-Formyltetrahydrofolate + H+ (R01655, EC 3.5.4.9). Catalysed by methylenetetrahydrofolate dehydrogenase (NADP+) / methenyltetrahydrofolate cyclohydrolase: folD (HRM2_16710); methenyltetrahydrofolate cyclohydrolase: fchA (HRM2_16720).
(5) 5,10-Methenyltetrahydrofolate => 5,10-Methylenetetrahydrofolate. 5,10-Methylenetetrahydrofolate + NADP+ <=> 5,10-Methenyltetrahydrofolate + NADPH (R01220, EC 1.5.1.5). Catalysed by methylenetetrahydrofolate dehydrogenase (NADP+) / methenyltetrahydrofolate cyclohydrolase: folD.
(6) 5,10-Methylenetetrahydrofolate => 5-Methyltetrahydrofolate. 5-Methyltetrahydrofolate + NAD+ <=> 5,10-Methylenetetrahydrofolate + NADH + H+ (R07168, EC 1.5.1.54). Catalysed by methylenetetrahydrofolate reductase (NADH): HRM2_00740, HRM2_06100, metF1 (HRM2_16730), metF2 (HRM2_30790), metF3 (HRM2_30860).
(7) CO + 5-Methyltetrahydrofolate => Tetrahydrofolate + Acetyl-CoA. 5-Methyltetrahydrofolate + Co(I) corrinoid protein + H+ <=> Methyl-Co(III) corrinoid protein + Tetrahydrofolate (R02289, EC 2.1.1.258). Catalysed by 5-methyltetrahydrofolate corrinoid/iron sulfur protein methyltransferase: metH1 (HRM2_00520), metH3 (HRM2_16640). Then: Acetyl-CoA + Co(I) corrinoid protein + H+ <=> CO + Methyl-Co(III) corrinoid protein + CoA (R08433, EC 2.3.1.169). Catalysed by acetyl-CoA synthase: cdhC (HRM2_16660). Alternatively: Tetrahydrofolate + Acetyl-CoA <=> 5-Methyltetrahydrofolate + CoA + CO (R10243, EC 2.1.1.258, 2.3.1.169). Catalysed by acetyl-CoA decarbonylase/synthase, CODH/ACS complex subunit delta: cdhD (HRM2_16690); acetyl-CoA decarbonylase/synthase, CODH/ACS complex subunit gamma: cdhE (HRM2_16650); acetyl-CoA synthase: cdhC; 5-methyltetrahydrofolate corrinoid/iron sulfur protein methyltransferase: metH1, metH3.

Reaction sequence 3
(1) D-Fructose 6-phosphate + D-Glyceraldehyde 3-phosphate <=> D-Erythrose 4-phosphate + D-Xylulose 5-phosphate (R01067, EC 2.2.1.1). Catalysed by transketolase: tkt1 (HRM2_48140).
(2) D-Erythrose 4-phosphate + D-Fructose 6-phosphate <=> Sedoheptulose 7-phosphate + D-Glyceraldehyde 3-phosphate. Sedoheptulose 7-phosphate + D-Glyceraldehyde 3-phosphate <=> D-Erythrose 4-phosphate + D-Fructose 6-phosphate (R08575, EC 2.2.1.2). Catalysed by transaldolase: talC (HRM2_27510).
(3) Sedoheptulose 7-phosphate + D-Glyceraldehyde 3-phosphate <=> D-Ribose 5-phosphate + D-Xylulose 5-phosphate (R01641, EC 2.2.1.1). Catalysed by transketolase: tkt1.
(4) D-Xylulose 5-phosphate <=> D-Ribulose 5-phosphate. D-Ribulose 5-phosphate <=> D-Xylulose 5-phosphate (R01529, EC 5.1.3.1). Catalysed by ribulose-phosphate 3-epimerase: rpe (HRM2_27020).
(5) D-Ribulose 5-phosphate <=> D-Ribose 5-phosphate. D-Ribose 5-phosphate <=> D-Ribulose 5-phosphate (R01056, EC 5.3.1.6). Catalysed by ribose 5-phosphate isomerase B: rpiB (HRM2_31310).

Reaction sequence 4
(1) Glycine + Lipoylprotein <=> [Protein]-S8-aminomethyldihydrolipoyllysine + CO2 (R03425, EC 1.4.4.2). Catalysed by glycine cleavage system P protein (glycine dehydrogenase) subunit 1: gcvP1 (HRM2_24980); glycine cleavage system P protein (glycine dehydrogenase) subunit 2: gcvP2 (HRM2_24970).
(2) [Protein]-S8-aminomethyldihydrolipoyllysine + Tetrahydrofolate <=> Dihydrolipoylprotein + 5,10-Methylenetetrahydrofolate + Ammonia (R04125, EC 2.1.2.10). Catalysed by glycine cleavage system T protein (aminomethyltransferase): gcvT (HRM2_25000), HRM2_46020.
(3) Dihydrolipoylprotein => Lipoylprotein. Dihydrolipoylprotein + NAD+ <=> Lipoylprotein + NADH + H+ (R03815, EC 1.8.1.4). Catalysed by dihydrolipoyl dehydrogenase: HRM2_07280, lpdA (HRM2_25010), HRM2_43380.
(4) From the substrate of step 2: Glycine + Tetrahydrofolate => Ammonia + 5,10-Methylenetetrahydrofolate. Glycine + Tetrahydrofolate + NAD+ <=> 5,10-Methylenetetrahydrofolate + Ammonia + CO2 + NADH + H+ (R01221, EC 1.4.1.27). Catalysed by glycine cleavage system P protein (glycine dehydrogenase) subunit 1: gcvP1; glycine cleavage system P protein (glycine dehydrogenase) subunit 2: gcvP2; dihydrolipoyl dehydrogenase: HRM2_07280, lpdA, HRM2_43380; glycine cleavage system T protein (aminomethyltransferase): gcvT, HRM2_46020; glycine cleavage system H protein: gcvH (HRM2_24990).

Reaction sequence 5
(1) 3-Phospho-D-glycerate => 3-Phosphonooxypyruvate. 3-Phospho-D-glycerate + NAD+ <=> 3-Phosphonooxypyruvate + NADH + H+ (R01513, EC 1.1.1.95). Catalysed by D-3-phosphoglycerate dehydrogenase / 2-oxoglutarate reductase: serA1 (HRM2_35500).
(2) 3-Phosphonooxypyruvate => O-Phospho-L-serine. O-Phospho-L-serine + 2-Oxoglutarate <=> 3-Phosphonooxypyruvate + L-Glutamate (R04173, EC 2.6.1.52). Catalysed by phosphoserine aminotransferase: serC (HRM2_35490).
(3) O-Phospho-L-serine => L-Serine. O-Phospho-L-serine + H2O <=> L-Serine + Orthophosphate (R00582, EC 3.1.3.3). Catalysed by phosphoserine phosphatase: serB (HRM2_42260); phosphoserine / homoserine phosphotransferase: HRM2_13550.

Reaction sequence 6
(1) Oxaloacetate + Acetyl-CoA <=> Citrate. Citrate + CoA <=> Acetyl-CoA + H2O + Oxaloacetate (R00351, EC 2.3.3.1, 2.3.3.5). Catalysed by citrate synthase: gltA1 (HRM2_02710), gltA3 (HRM2_38500); 2-methylcitrate synthase: gltA4 (HRM2_41050).
(2) Citrate => Isocitrate. Citrate <=> cis-Aconitate + H2O (R01325, EC 4.2.1.3). Catalysed by aconitate hydratase A / 2-methylisocitrate dehydratase: acnA (HRM2_10610). Then: Isocitrate <=> cis-Aconitate + H2O (R01900, EC 4.2.1.3). Catalysed by aconitate hydratase A / 2-methylisocitrate dehydratase: acnA. Alternatively: Citrate <=> Isocitrate (R01324, EC 4.2.1.3). Catalysed by aconitate hydratase A / 2-methylisocitrate dehydratase: acnA.
(3) Isocitrate => 2-Oxoglutarate. Isocitrate + NADP+ <=> Oxalosuccinate + NADPH + H+ (R01899, EC 1.1.1.42). Catalysed by isocitrate dehydrogenase: citC (HRM2_18480), icd (HRM2_41030). Then: Oxalosuccinate <=> 2-Oxoglutarate + CO2 (R00268, EC 1.1.1.42). Catalysed by isocitrate dehydrogenase: citC, icd. Alternatively: Isocitrate + NADP+ <=> 2-Oxoglutarate + CO2 + NADPH + H+ (R00267, EC 1.1.1.42). Catalysed by isocitrate dehydrogenase: citC, icd.

Reaction sequence 7 (genes listed for only part of it)
(1) Pyruvate + Thiamin diphosphate => 2-(alpha-Hydroxyethyl)thiamine diphosphate. Reaction R00014. No gene is listed for this step.
(2) 2-(alpha-Hydroxyethyl)thiamine diphosphate + Enzyme N6-(lipoyl)lysine => [Dihydrolipoyllysine-residue acetyltransferase] S-acetyldihydrolipoyllysine + Thiamin diphosphate. Reaction R03270. No gene is listed for this step.
(3) [Dihydrolipoyllysine-residue acetyltransferase] S-acetyldihydrolipoyllysine => Acetyl-CoA + Enzyme N6-(dihydrolipoyl)lysine. Acetyl-CoA + Enzyme N6-(dihydrolipoyl)lysine <=> CoA + [Dihydrolipoyllysine-residue acetyltransferase] S-acetyldihydrolipoyllysine (R02569, EC 2.3.1.12). Catalysed by pyruvate dehydrogenase E2 component (dihydrolipoyllysine-residue acetyltransferase): pdhC (HRM2_47640).
- Alternative to steps 1-3: Pyruvate => Acetyl-CoA. Pyruvate + CoA + NAD+ <=> Acetyl-CoA + CO2 + NADH + H+ (R00209, EC 1.2.1.104). Catalysed by dihydrolipoyl dehydrogenase: HRM2_07280, lpdA, HRM2_43380; pyruvate dehydrogenase E2 component (dihydrolipoyllysine-residue acetyltransferase): pdhC. Alternatively: 2 Reduced ferredoxin + Acetyl-CoA + CO2 + 2 H+ <=> 2 Oxidized ferredoxin + Pyruvate + CoA (R01196, EC 1.2.7.1, 1.2.7.11). Catalysed by 2-oxoglutarate/2-oxoacid ferredoxin oxidoreductase subunit alpha: HRM2_10690, porC1 (HRM2_37570), porC2 (HRM2_38570), porA2 (HRM2_41090), porA3 (HRM2_42780); 2-oxoglutarate/2-oxoacid ferredoxin oxidoreductase subunit beta: HRM2_10700, porB1 (HRM2_37560), porB2 (HRM2_38560), porB3 (HRM2_41100), porB4 (HRM2_42790); pyruvate-ferredoxin/flavodoxin oxidoreductase: porA4 (HRM2_49430). Alternatively: Pyruvate + CoA + Oxidized flavodoxin <=> Acetyl-CoA + CO2 + Reduced flavodoxin (R10866, EC 1.2.8.1). Catalysed by pyruvate-ferredoxin/flavodoxin oxidoreductase: porA4.
(4) Enzyme N6-(dihydrolipoyl)lysine => Enzyme N6-(lipoyl)lysine. Enzyme N6-(dihydrolipoyl)lysine + NAD+ <=> Enzyme N6-(lipoyl)lysine + NADH + H+ (R07618, EC 1.8.1.4). Catalysed by dihydrolipoyl dehydrogenase: HRM2_07280, lpdA, HRM2_43380.

Reaction sequence 8
(1) L-Serine => O-Acetyl-L-serine. L-Serine + Acetyl-CoA <=> O-Acetyl-L-serine + CoA (R00586, EC 2.3.1.30). Catalysed by serine O-acetyltransferase: cysE1 (HRM2_06900), cysE2 (HRM2_25340).
(2) O-Acetyl-L-serine + Hydrogen sulfide => L-Cysteine. O-Acetyl-L-serine + Hydrogen sulfide <=> L-Cysteine + Acetate (R00897, EC 2.5.1.47). Catalysed by cysteine synthase: cysA1 (HRM2_06910).

Reaction sequence 9 (genes listed for only part of it)
(1) CO2 + D-Ribulose 1,5-bisphosphate => 3-Phospho-D-glycerate. Reaction R00024. No gene is listed for this step.
(2) 3-Phospho-D-glycerate <=> 3-Phospho-D-glyceroyl phosphate. Reaction R01512 (pgk), as in step 7 of reaction sequence 1.
(3) 3-Phospho-D-glyceroyl phosphate <=> D-Glyceraldehyde 3-phosphate. Reaction R01061 (gap1, gap2, gap4), as in step 6 of reaction sequence 1.
(4) D-Glyceraldehyde 3-phosphate <=> Glycerone phosphate. Reaction R01015 (tpi), as in step 5 of reaction sequence 1.
(5) D-Glyceraldehyde 3-phosphate + Glycerone phosphate <=> D-Fructose 1,6-bisphosphate. Reaction R01068 (fba1, fba2, HRM2_35690), as in step 4 of reaction sequence 1.
(6) D-Fructose 1,6-bisphosphate => D-Fructose 6-phosphate. D-Fructose 1,6-bisphosphate + H2O <=> D-Fructose 6-phosphate + Orthophosphate (R00762, EC 3.1.3.11). Catalysed by fructose-1,6-bisphosphatase II: glpX (HRM2_21890).
(7) D-Fructose 6-phosphate + D-Glyceraldehyde 3-phosphate <=> D-Erythrose 4-phosphate + D-Xylulose 5-phosphate. Reaction R01067 (tkt1), as in step 1 of reaction sequence 3.
(8) D-Erythrose 4-phosphate + Glycerone phosphate => Sedoheptulose 1,7-bisphosphate. Sedoheptulose 1,7-bisphosphate <=> Glycerone phosphate + D-Erythrose 4-phosphate (R01829, EC 4.1.2.13). Catalysed by fructose-bisphosphate aldolase, class I: fba1; fructose-bisphosphate aldolase, class II: fba2, HRM2_35690.
(9) From the product of step 7: D-Erythrose 4-phosphate + D-Fructose 6-phosphate <=> Sedoheptulose 7-phosphate + D-Glyceraldehyde 3-phosphate. Reaction R08575 (talC), as in step 2 of reaction sequence 3.
(10) From the product of step 8: Sedoheptulose 1,7-bisphosphate => Sedoheptulose 7-phosphate. Reaction R01845. No gene is listed for this step.
(11) Sedoheptulose 7-phosphate + D-Glyceraldehyde 3-phosphate <=> D-Ribose 5-phosphate + D-Xylulose 5-phosphate. Reaction R01641 (tkt1), as in step 3 of reaction sequence 3.
(12) D-Ribose 5-phosphate <=> D-Ribulose 5-phosphate. Reaction R01056 (rpiB), as in step 5 of reaction sequence 3.
(13) From the product of step 11: D-Xylulose 5-phosphate <=> D-Ribulose 5-phosphate. Reaction R01529 (rpe), as in step 4 of reaction sequence 3.
(14) D-Ribulose 5-phosphate => D-Ribulose 1,5-bisphosphate. Reaction R01523. No gene is listed for this step.

Reaction sequence 10 (genes listed for only part of it)
(1) Acetyl-CoA <=> Pyruvate. Reaction R01196 (HRM2_10690, porC1, porC2, porA2, porA3, HRM2_10700, porB1, porB2, porB3, porB4, porA4), as in the alternative to steps 1-3 of reaction sequence 7. Alternatively: Reaction R10866 (porA4), as in the alternative to steps 1-3 of reaction sequence 7.
(2) Pyruvate => Phosphoenolpyruvate. ATP + Pyruvate + H2O <=> AMP + Phosphoenolpyruvate + Orthophosphate (R00199, EC 2.7.9.2). Catalysed by pyruvate, water dikinase: ppsA3 (HRM2_07180), ppsA4 (HRM2_16260), ppsA5 (HRM2_22950), ppsA7 (HRM2_38170), ppsA9 (HRM2_46050). Alternatively: ATP + Pyruvate + Orthophosphate <=> AMP + Phosphoenolpyruvate + Diphosphate (R00206, EC 2.7.9.1). Catalysed by pyruvate, orthophosphate dikinase: HRM2_12410, ppsA6 (HRM2_23050).
(3) Phosphoenolpyruvate => Oxaloacetate. Orthophosphate + Oxaloacetate <=> H2O + Phosphoenolpyruvate + CO2 (R00345, EC 4.1.1.31). Catalysed by phosphoenolpyruvate carboxylase: ppc (HRM2_17490).
- Alternative to steps 2-3: Pyruvate => Oxaloacetate. ATP + Pyruvate + HCO3- <=> ADP + Orthophosphate + Oxaloacetate (R00344, EC 6.4.1.1). Catalysed by pyruvate carboxylase subunit B: pcb (HRM2_31800).
(4) Oxaloacetate <=> (S)-Malate. Reaction R00342. No gene is listed for this step.
(5) (S)-Malate <=> Fumarate. (S)-Malate <=> Fumarate + H2O (R01082, EC 4.2.1.2). Catalysed by fumarate hydratase, class I: fumA (HRM2_32400); fumarate hydratase, class II: fumC (HRM2_10310).
(6) Fumarate <=> Succinate. Reaction R02164 or R00402. No gene is listed for this step.
(7) Succinate <=> Succinyl-CoA. ATP + Succinate + CoA <=> ADP + Orthophosphate + Succinyl-CoA (R00405, EC 6.2.1.5). Catalysed by succinyl-CoA synthetase alpha subunit: sucD2 (HRM2_32440); succinyl-CoA synthetase beta subunit: sucC1 (HRM2_32450).
(8) Succinyl-CoA <=> 2-Oxoglutarate. 2 Reduced ferredoxin + Succinyl-CoA + CO2 + 2 H+ <=> 2 Oxidized ferredoxin + 2-Oxoglutarate + CoA (R01197, EC 1.2.7.11, 1.2.7.3). Catalysed by 2-oxoglutarate/2-oxoacid ferredoxin oxidoreductase subunit alpha: HRM2_10690, porC1, porC2, porA2, porA3; 2-oxoglutarate/2-oxoacid ferredoxin oxidoreductase subunit beta: HRM2_10700, porB1, porB2, porB3, porB4; 2-oxoglutarate ferredoxin oxidoreductase subunit delta: HRM2_10680, fdx9 (HRM2_37580); 2-oxoglutarate ferredoxin oxidoreductase subunit gamma: HRM2_10710, porA1' (HRM2_37550).
(9) 2-Oxoglutarate <=> Isocitrate. Reaction R00267 (citC, icd), as in step 3 of reaction sequence 6.
(10) Isocitrate => cis-Aconitate. Reaction R01900 (acnA), as in step 2 of reaction sequence 6.
(11) cis-Aconitate => Citrate. Reaction R01325 (acnA), as in step 2 of reaction sequence 6.
(12) Citrate => (3S)-Citryl-CoA. Reaction R01322. No gene is listed for this step.
(13) (3S)-Citryl-CoA => Oxaloacetate + Acetyl-CoA. Reaction R00354. No gene is listed for this step.

Reaction sequence 11 (genes listed for only part of it)
(1) Methylamine => 2-(Methylthio)ethanesulfonate. Reaction R09998. No gene is listed for this step.
(2) New starting compound: Dimethylamine => 2-(Methylthio)ethanesulfonate. Dimethylamine + Coenzyme M <=> 2-(Methylthio)ethanesulfonate + Methylamine (R09999, EC 2.1.1.247, 2.1.1.249). Catalysed by dimethylamine corrinoid protein: mtbC1 (HRM2_07350), HRM2_14200, mtbC2 (HRM2_34310).
(3) New starting compound: Trimethylamine => 2-(Methylthio)ethanesulfonate. Trimethylamine + Coenzyme M <=> 2-(Methylthio)ethanesulfonate + Dimethylamine (R09124, EC 2.1.1.250). Catalysed by trimethylamine---corrinoid protein Co-methyltransferase: mttB1 (HRM2_00490), mttB2 (HRM2_01250), mttB3 (HRM2_07480), mttB4 (HRM2_09120), mttB5 (HRM2_15910), mttB6 (HRM2_15930), mttB7 (HRM2_44090), mttB8 (HRM2_44130), mttB9 (HRM2_44190), mttB10 (HRM2_44210), mttB711 (HRM2_45990).
(4) 2-(Methylthio)ethanesulfonate + Coenzyme B => Methane + Coenzyme M 7-mercaptoheptanoylthreonine-phosphate heterodisulfide. Reaction R04541. No gene is listed for this step.
(5) Coenzyme M 7-mercaptoheptanoylthreonine-phosphate heterodisulfide => Coenzyme B. Coenzyme B + Coenzyme M + 2 Oxidized ferredoxin <=> Coenzyme M 7-mercaptoheptanoylthreonine-phosphate heterodisulfide + 2 Reduced ferredoxin + 2 H+ (R11931, EC 1.8.7.3). Catalysed by heterodisulfide reductase subunit A2: hdrA1 (HRM2_11710), hdrA2 (HRM2_11850), hdrA3 (HRM2_14330), hdrA3' (HRM2_14340), hdrL1 (HRM2_22100), hdrL2 (HRM2_22720), hdrA4 (HRM2_22750), HRM2_30780, hdrL3 (HRM2_30890); heterodisulfide reductase subunit B2: hdrD2' (HRM2_22770); heterodisulfide reductase subunit C2: hdrD2 (HRM2_22760). Alternatively: Coenzyme B + Coenzyme M + 2 Coenzyme F420 + 2 Reduced ferredoxin + 2 H+ <=> Coenzyme M 7-mercaptoheptanoylthreonine-phosphate heterodisulfide + 2 Reduced coenzyme F420 + 2 Oxidized ferredoxin (R11928, EC 1.8.98.4). Catalysed by heterodisulfide reductase subunit A2: hdrA1, hdrA2, hdrA3, hdrA3', hdrL1, hdrL2, hdrA4, HRM2_30780, hdrL3; heterodisulfide reductase subunit B2: hdrD2'; heterodisulfide reductase subunit C2: hdrD2. Alternatively: Coenzyme B + Coenzyme M + 2 Reduced ferredoxin + 2 H+ <=> Coenzyme M 7-mercaptoheptanoylthreonine-phosphate heterodisulfide + 2 Oxidized ferredoxin + 2 Hydrogen (R11943, EC 1.8.98.5). Catalysed by heterodisulfide reductase subunit A2: hdrA1, hdrA2, hdrA3, hdrA3', hdrL1, hdrL2, hdrA4, HRM2_30780, hdrL3; heterodisulfide reductase subunit B2: hdrD2'; heterodisulfide reductase subunit C2: hdrD2; F420-non-reducing hydrogenase large subunit: mvhA (HRM2_11740); F420-non-reducing hydrogenase iron-sulfur subunit: mvhD2 (HRM2_11720), mvhD3 (HRM2_11860), mvhD4 (HRM2_14350), mvhD5 (HRM2_22090), mvhD6 (HRM2_22730), mvhD7 (HRM2_30880); F420-non-reducing hydrogenase small subunit: mvhG (HRM2_11730). Alternatively: Coenzyme B + Coenzyme M + 2 Reduced ferredoxin + 2 CO2 + 2 H+ <=> Coenzyme M 7-mercaptoheptanoylthreonine-phosphate heterodisulfide + 2 Oxidized ferredoxin + 2 Formate (R11944, EC 1.8.98.6). Catalysed by formate dehydrogenase (coenzyme F420) beta subunit: fdhB5 (HRM2_22080), fdhB6 (HRM2_22740); heterodisulfide reductase subunit A2: hdrA1, hdrA2, hdrA3, hdrA3', hdrL1, hdrL2, hdrA4, HRM2_30780, hdrL3; heterodisulfide reductase subunit B2: hdrD2'; heterodisulfide reductase subunit C2: hdrD2; F420-non-reducing hydrogenase iron-sulfur subunit: mvhD2, mvhD3, mvhD4, mvhD5, mvhD6, mvhD7; formate dehydrogenase (coenzyme F420) alpha subunit: fdhA3 (HRM2_11880), fdhA4 (HRM2_14370).

Reaction sequence 12 (genes listed for only part of it)
(1) Glycine => L-Serine. 5,10-Methylenetetrahydrofolate + Glycine + H2O <=> Tetrahydrofolate + L-Serine (R00945, EC 2.1.2.1). Catalysed by glycine hydroxymethyltransferase: glyA (HRM2_31300).
(2) L-Serine => Hydroxypyruvate. L-Serine + Glyoxylate <=> Hydroxypyruvate + Glycine (R00588, EC 2.6.1.45). Catalysed by alanine-glyoxylate transaminase / serine-glyoxylate transaminase / serine-pyruvate transaminase: HRM2_08190.
(3) Hydroxypyruvate => D-Glycerate. Reaction R01388. No gene is listed for this step.
(4) D-Glycerate => 2-Phospho-D-glycerate. D-Glycerate + ATP <=> 2-Phospho-D-glycerate + ADP (R08572, EC 2.7.1.165). Catalysed by glycerate 2-kinase: ttuD (HRM2_40640).
(5) 2-Phospho-D-glycerate <=> Phosphoenolpyruvate. Reaction R00658 (eno), as in step 9 of reaction sequence 1.
(6) Phosphoenolpyruvate => Oxaloacetate. Reaction R00345 (ppc), as in step 3 of reaction sequence 10.
(7) Oxaloacetate <=> (S)-Malate. Reaction R00342. No gene is listed for this step.
(8) (S)-Malate => L-Malyl-CoA. Reaction R01256. No gene is listed for this step.
(9) L-Malyl-CoA <=> Glyoxylate. Reaction R00473. No gene is listed for this step.
(10) Glyoxylate => Glycine. Reaction R00588 (HRM2_08190), as in step 2 of reaction sequence 12.

Reaction sequence 13 (genes listed for only part of it)
(1) Propanoyl-CoA => (S)-Methylmalonyl-CoA. Reaction R01859. No gene is listed for this step.
(2) (S)-Methylmalonyl-CoA => (R)-Methylmalonyl-CoA. (R)-Methylmalonyl-CoA <=> (S)-Methylmalonyl-CoA (R02765, EC 5.1.99.1). Catalysed by methylmalonyl-CoA/ethylmalonyl-CoA epimerase: HRM2_32480.
(3) (R)-Methylmalonyl-CoA <=> Succinyl-CoA (R00833, EC 5.4.99.2). Catalysed by methylmalonyl-CoA mutase: sbm (HRM2_32470).

Further reactions
- Succinate semialdehyde <=> 4-Hydroxybutanoic acid. 4-Hydroxybutanoic acid + NADP+ <=> Succinate semialdehyde + H+ + NADPH (R09281, EC 1.1.1.-). Catalysed by glyoxylate/succinic semialdehyde reductase: HRM2_28860.
- Crotonoyl-CoA <=> (S)-3-Hydroxybutanoyl-CoA. (S)-3-Hydroxybutanoyl-CoA <=> Crotonoyl-CoA + H2O (R03026, EC 4.2.1.150). Catalysed by short-chain-enoyl-CoA hydratase: HRM2_09990, crtA2 (HRM2_23920), caiD1 (HRM2_41640).
- (S)-3-Hydroxybutanoyl-CoA <=> Acetoacetyl-CoA. (S)-3-Hydroxybutanoyl-CoA + NAD+ <=> Acetoacetyl-CoA + NADH + H+ (R01975, EC 1.1.1.35). Catalysed by 3-hydroxyacyl-CoA dehydrogenase: fadB (HRM2_48410).
- Acetoacetyl-CoA <=> Acetyl-CoA. 2 Acetyl-CoA <=> CoA + Acetoacetyl-CoA (R00238, EC 2.3.1.9). Catalysed by acetyl-CoA C-acetyltransferase: atoB1 (HRM2_07720), atoB2 (HRM2_10040), atoB3 (HRM2_36610), atoB5 (HRM2_45290).
- (R)-3-Hydroxybutanoyl-CoA <=> Crotonoyl-CoA. (R)-3-Hydroxybutanoyl-CoA <=> Crotonoyl-CoA + H2O (R03027, EC 4.2.1.55). Catalysed by 3-hydroxybutyryl-CoA dehydratase: maoC (HRM2_42120).
- (2S)-Ethylmalonyl-CoA <=> (2R)-Ethylmalonyl-CoA (R09979, EC 5.1.99.1). Catalysed by methylmalonyl-CoA/ethylmalonyl-CoA epimerase: HRM2_32480.
- Glyoxylate + L-Glutamate => 2-Oxoglutarate + Glycine. Glycine + 2-Oxoglutarate <=> Glyoxylate + L-Glutamate (R00372, EC 2.6.1.44). Catalysed by alanine-glyoxylate transaminase / serine-glyoxylate transaminase / serine-pyruvate transaminase: HRM2_08190.
- Glyoxylate => Glycine. L-Alanine + Glyoxylate <=> Pyruvate + Glycine (R00369, EC 2.6.1.44). Catalysed by alanine-glyoxylate transaminase / serine-glyoxylate transaminase / serine-pyruvate transaminase: HRM2_08190.
- Hydroxypyruvate => D-Glycerate. D-Glycerate + NADP+ <=> Hydroxypyruvate + NADPH + H+ (R01392, EC 1.1.1.79). Catalysed by glyoxylate/succinic semialdehyde reductase: HRM2_28860.
- (S)-Malate <=> Pyruvate. (S)-Malate + NAD+ <=> Pyruvate + CO2 + NADH + H+ (R00214, EC 1.1.1.38). Catalysed by malate dehydrogenase (oxaloacetate-decarboxylating): mae (HRM2_13730).
- CO2 <=> Formylmethanofuran. Formylmethanofuran + 2 Oxidized ferredoxin + H2O <=> Methanofuran + 2 Reduced ferredoxin + CO2 + 2 H+ (R03015, EC 1.2.7.12). Catalysed by formylmethanofuran dehydrogenase subunit E: HRM2_03480, HRM2_46130.
- Acetate => Acetyl-CoA. ATP + Acetate + CoA <=> AMP + Diphosphate + Acetyl-CoA (R00235, EC 6.2.1.1). Catalysed by acetyl-CoA synthetase: acsM2 (HRM2_11950), acsA1 (HRM2_28720), acsM4 (HRM2_47210).
- Acetyl-CoA => 5-Methyl-5,6,7,8-tetrahydromethanopterin. Acetyl-CoA + 5,6,7,8-Tetrahydromethanopterin <=> CoA + 5-Methyl-5,6,7,8-tetrahydromethanopterin + CO (R09096). Catalysed by acetyl-CoA decarbonylase/synthase, CODH/ACS complex subunit delta: cdhD; acetyl-CoA decarbonylase/synthase, CODH/ACS complex subunit gamma: cdhE.
- CO => Acetyl-CoA. Acetyl-CoA + Tetrahydrosarcinapterin <=> CoA + 5-Methyl-H4SPT + CO (R10219). Catalysed by acetyl-CoA decarbonylase/synthase, CODH/ACS complex subunit delta: cdhD; acetyl-CoA decarbonylase/synthase, CODH/ACS complex subunit gamma: cdhE.
- D-Ribose 5-phosphate <=> 5-Phospho-alpha-D-ribose 1-diphosphate. ATP + D-Ribose 5-phosphate <=> AMP + 5-Phospho-alpha-D-ribose 1-diphosphate (R01049, EC 2.7.6.1). Catalysed by ribose-phosphate pyrophosphokinase: prsA1 (HRM2_00970), prsA2 (HRM2_16810).
- (Z)-But-2-ene-1,2,3-tricarboxylate <=> (2S,3R)-3-Hydroxybutane-1,2,3-tricarboxylate. (2S,3R)-3-Hydroxybutane-1,2,3-tricarboxylate <=> (Z)-But-2-ene-1,2,3-tricarboxylate + H2O (R04425, EC 4.2.1.99). Catalysed by aconitate hydratase A / 2-methylisocitrate dehydratase: acnA.
- D-Glyceraldehyde => D-Glycerate. D-Glyceraldehyde + H2O + Oxidized ferredoxin <=> D-Glycerate + H+ + Reduced ferredoxin (R08571, EC 1.2.7.5). Catalysed by aldehyde:ferredoxin oxidoreductase: aor1 (HRM2_02020), aor2 (HRM2_04880), aor3 (HRM2_05270), HRM2_14160, HRM2_14170, aor4 (HRM2_14310), aor5 (HRM2_14400), aor6 (HRM2_33750), aor7 (HRM2_38620), aor8 (HRM2_38700), HRM2_44080.
- (S)-3-Hydroxybutanoyl-CoA <=> Acetoacetyl-CoA. (S)-3-Hydroxybutanoyl-CoA + NADP+ <=> Acetoacetyl-CoA + NADPH + H+ (R01976, EC 1.1.1.157). Catalysed by 3-hydroxybutyryl-CoA dehydrogenase: HRM2_03040, HRM2_10050, hbd1 (HRM2_16080).
- 2-Oxoglutarate => Succinyl-CoA. 2-Oxoglutarate + CoA + NAD+ <=> Succinyl-CoA + CO2 + NADH + H+ (R08549, EC 1.2.1.105). Catalysed by dihydrolipoyl dehydrogenase: HRM2_07280, lpdA, HRM2_43380.
- alpha-D-Glucose 6-phosphate <=> beta-D-Fructose 6-phosphate (R02740, EC 5.3.1.9). Catalysed by glucose-6-phosphate isomerase: pgi.
- Formylmethanofuran => Formate. Formylmethanofuran + H2O <=> Formate + Methanofuran (R08060, EC 1.2.7.12). Catalysed by formylmethanofuran dehydrogenase subunit E: HRM2_03480, HRM2_46130.
- Formate => CO2. Formate + NAD+ <=> H+ + CO2 + NADH (R00519, EC 1.17.1.9). Catalysed by formate dehydrogenase major subunit: fdhA2 (HRM2_03430), fdhA5 (HRM2_16870), fdhA7 (HRM2_40980), fdhA8 (HRM2_47140); formate dehydrogenase iron-sulfur subunit: fdhB2 (HRM2_03440), fdhB7 (HRM2_40970), fdhB8 (HRM2_47150).
- Formate => CO2. Formate + Coenzyme F420 <=> CO2 + Reduced coenzyme F420 (R10797, EC 1.17.98.3). Catalysed by formate dehydrogenase (coenzyme F420) beta subunit: fdhB5, fdhB6; formate dehydrogenase (coenzyme F420) alpha subunit: fdhA3, fdhA4.

Name of this pathway: Carbon metabolism - Desulforapulum autotrophicum
KEGG pathway dat01200
Class: Pathway map

Carbon metabolism is the most basic aspect of life. This map presents an overall view of central carbon metabolism, where the number of carbons is shown for each compound denoted by a circle, excluding a cofactor (CoA, CoM, THF, or THMPT) that is replaced by an asterisk. The map contains carbon utilization pathways of glycolysis (map00010), pentose phosphate pathway (map00030), and citrate cycle (map00020), and six known carbon fixation pathways (map00710 and map00720) as well as some pathways of methane metabolism (map00680). The six carbon fixation pathways are: (1) reductive pentose phosphate cycle (Calvin cycle) in plants and cyanobacteria that perform oxygenic photosynthesis, (2) reductive citrate cycle in photosynthetic green sulfur bacteria and some chemolithoautotrophs, (3) 3-hydroxypropionate bi-cycle in photosynthetic green nonsulfur bacteria, two variants of 4-hydroxybutyrate pathways in Crenarchaeota called (4) hydroxypropionate-hydroxybutyrate cycle and (5) dicarboxylate-hydroxybutyrate cycle, and (6) reductive acetyl-CoA pathway in methanogenic bacteria.

Modules complete in this genome
- Serine biosynthesis, glycerate-3P => serine (M00020)
- Cysteine biosynthesis, serine => cysteine (M00021)
- Citrate cycle, first carbon oxidation, oxaloacetate => 2-oxoglutarate (M00010)
- Glycolysis, core module involving three-carbon compounds (M00002)
- PRPP biosynthesis, ribose-5P => PRPP (M00005)
- Glycolysis (Embden-Meyerhof pathway), glucose => pyruvate (M00001)
- Reductive acetyl-CoA pathway (Wood-Ljungdahl pathway) (M00377)
- Pentose phosphate pathway, non-oxidative phase, fructose-6P => ribose-5P (M00007)
- Glycine cleavage system (M00621)
- Pyruvate oxidation, pyruvate => acetyl-CoA (M00307)
